Candidatus_Phaeomarinobacter_ectocarpi (AuReMe/HoloInteract): NAD salvage pathway II (PNC IV cycle)
Organism: an organism or community that the file does not name
5 reactions and 4 genes.
The model file names no subsystems; reactions are grouped by the subsystem or pathway that their identifiers have in BiGG, VMH, KEGG or MetaCyc, so a group may be only a fragment of its pathway.

1. NAD+ phosphohydrolase
   NAD+ + H2O -> AMP + β-nicotinamide D-ribonucleotide + 2 H+  (cytosol)
   Genes: BSI__Pflu_U_BE1__k141_101439_254

2. Nicotinamide-D-ribonucleotide amidohydrolase
   β-nicotinamide D-ribonucleotide + H2O -> ammonium + β-nicotinate D-ribonucleotide  (cytosol)
   Genes: BSI__Pflu_U_BE1__k141_62218_444

3. ATP:nicotinamide-nucleotide adenylyltransferase
   β-nicotinate D-ribonucleotide + ATP + H+ -> nicotinate adenine dinucleotide + diphosphate  (cytosol)
   Genes: BSI__Pflu_U_BE1__k141_153500_294

4. Deamido-NAD+:L-glutamine amido-ligase (AMP-forming)
   ATP + nicotinate adenine dinucleotide + L-glutamine + H2O -> H+ + L-glutamate + AMP + diphosphate + NAD+  (cytosol)
   Genes: BSI__Pflu_U_BE1__k141_62218_751

5. Deamino-NAD+:ammonia ligase (AMP-forming)
   ammonium + ATP + nicotinate adenine dinucleotide -> H+ + AMP + diphosphate + NAD+  (cytosol)
   Genes: BSI__Pflu_U_BE1__k141_62218_751

Genes: BSI__Pflu_U_BE1__k141_62218_751, BSI__Pflu_U_BE1__k141_101439_254, BSI__Pflu_U_BE1__k141_153500_294, BSI__Pflu_U_BE1__k141_62218_444